One subsystem of Path2Models BMID000000142198, a genome-scale metabolic model of Campylobacter jejuni subsp. jejuni serotype HS21 (strain M1 / 99/308): 5 reactions and 7 genes.
The model assigns no subsystems; reactions are grouped by the KEGG pathway of their KEGG reaction, so a group may be only a fragment of its pathway. Arrows are two-way because the pipeline did not curate directions.

reaction | equation | compartment | EC | gene rule | PMID
R03898 | H2O + citraconate(2-) ⇌ D-erythro-3-methylmalate(2-) | intracellular | 4.2.1.35 | CJM1_1671 or CJM1_1672 | -
(2R,3S)-3-methylmalate:NAD+ oxidoreductase | NADH(2-) + CO(2) + 2-oxobutanoate ⇌ D-erythro-3-methylmalate(2-) + NAD(+) | intracellular | 1.1.1.85, 1.1.1.n5 | CJM1_1673 | -
(R)-2-Methylmalate hydro-lyase | H2O + citraconate(2-) ⇌ D-citramalate(2-) | intracellular | 4.2.1.35 | CJM1_1671 or CJM1_1672 | -
pyruvate:pyruvate acetaldehydetransferase (decarboxylating) | H(+) + 2 pyruvate ⇌ CO(2) + 2-acetyllactate | intracellular | 2.2.1.6, 4.1.3.18 | CJM1_0551 or CJM1_0552 | -
Itaconate:CoA ligase (ADP-forming) | CoA + itaconate(2-) + ATP ⇌ itaconyl-CoA(5-) + ADP + phosphate | intracellular | 6.2.1.5 | CJM1_0508 or CJM1_0509 | -

Subsystem: C5-Branched dibasic acid metabolism